One subsystem of AGORA2 Cutibacterium acnes HL099PA1, a genome-scale metabolic model of Cutibacterium acnes HL099PA1, version 2.01: 14 reactions and 23 genes.

1. 4-amino-5-hydroxymethyl-2-methylpyrimidine synthetase
   5-amino-1-(5-phospho-D-ribosyl)imidazole + H2O → 4-Amino-5-hydroxymethyl-2-methylpyrimidine + glycolaldehyde + 0.5 O2 + phosphate  (cytosol)
   MetaNetX MNXR80464

2. hydroxymethylpyrimidine kinase (ATP), EC 2.7.1.49
   4-Amino-5-hydroxymethyl-2-methylpyrimidine + ATP → 4-Amino-2-methyl-5-phosphomethylpyrimidine + ADP + H+  (cytosol)
   Genes: HMPREF9343_RS0112240
   MetaNetX MNXR2985

3. phosphomethylpyrimidine kinase, EC 2.7.4.7
   4-Amino-2-methyl-5-phosphomethylpyrimidine + ATP → 2-Methyl-4-amino-5-hydroxymethylpyrimidine diphosphate + ADP  (cytosol)
   Genes: 765063.3.1126_18.peg or 765063.3.2368_18.peg
   MetaNetX MNXR69768

4. thiamine-phosphate diphosphorylase, EC 2.5.1.3
   2-Methyl-4-amino-5-hydroxymethylpyrimidine diphosphate + 4-Methyl-5-(2-phosphoethyl)-thiazole + H+ → Diphosphate + Thiamin monophosphate  (cytosol)
   Genes: HMPREF9343_RS00690 or HMPREF9343_RS04285
   MetaNetX MNXR55960

5. Thiamin Phosphatase, EC 3.1.3.1, 3.1.3.100, 3.1.3.2
   H2O + Thiamin monophosphate → phosphate + Thiamin  (cytosol)
   Genes: WP_032496928.1
   KEGG R02135; MetaNetX MNXR104823

6. thiamine kinase, EC 2.7.1.89
   ATP + Thiamin → ADP + H+ + Thiamin monophosphate  (cytosol)
   Genes: WP_002520052.1

7. thiamine-phosphate kinase, EC 2.7.4.16
   ATP + Thiamin monophosphate → ADP + Thiamine diphosphate  (cytosol)
   Genes: WP_002515338.1 or HMPREF9343_RS08065

8. Thiamine-phosphate diphosphorylase
   2-Methyl-4-amino-5-hydroxymethylpyrimidine diphosphate + 4-Methyl-5-[2-(phosphonooxy)ethyl]-1,3-thiazole-2-carboxylate + 2 H+ ⇌ CO2 + Diphosphate + Thiamin monophosphate  (cytosol)
   Genes: 765063.3.1596_5.peg or 765063.3.2370_5.peg

9. thiaminase, EC 3.5.99.2
   H2O + Thiamin → 4-Amino-5-hydroxymethyl-2-methylpyrimidine + 4-Methyl-5-(2-hydroxyethyl)-thiazole + H+  (cytosol)
   Genes: WP_002520064.1 or HMPREF9343_RS09130
   MetaNetX MNXR5106

10. hydroxyethylthiazole kinase, EC 2.7.1.50
   4-Methyl-5-(2-hydroxyethyl)-thiazole + ATP → 4-Methyl-5-(2-phosphoethyl)-thiazole + ADP + H+  (cytosol)
   Genes: HMPREF9343_RS04280 or WP_002547843.1
   MetaNetX MNXR2946

11. Glycine oxidase, EC 1.4.3.19
   Glycine + O2 → Hydrogen peroxide + Iminoglycine  (cytosol)
   Genes: 765063.3.601.peg
   MetaNetX MNXR94114

12. Thiazole synthase
   1-deoxy-D-xylulose 5-phosphate + Iminoglycine + Thiocarboxy-[ThiS protein] ⇌ 2-[(2R,5Z)-2-Carboxy-4-methylthiazol-5(2H)-ylidene]ethyl phosphate + 2 H2O + H+ + [ThiS protein]  (cytosol)
   Genes: 765063.3.599.peg

13. Glycine oxidase, EC 1.4.3.19, 1.4.3.3
   Glycine + H2O + O2 → glyoxylate + Hydrogen peroxide + Ammonium  (cytosol)
   Genes: HMPREF9343_RS08895 or WP_015588646.1

14. thiazole phosphate synthesis
   ATP + L-cysteine + 1-deoxy-D-xylulose 5-phosphate + L-tyrosine → 4-Hydroxy-benzyl alcohol + 4-Methyl-5-(2-phosphoethyl)-thiazole + L-alanine + AMP + CO2 + H2O + H+ + Diphosphate  (cytosol)
   Genes: unknown gene and HMPREF9343_RS08905 and unknown genes and (HMPREF9343_RS05405 or WP_002516976.1) and HMPREF9343_RS08910
   MetaNetX MNXR69971

Genes: 765063.3.599.peg, 765063.3.601.peg, HMPREF9343_RS08895, WP_015588646.1, HMPREF9343_RS04280, WP_002547843.1, HMPREF9343_RS0112240, 765063.3.1126_18.peg, 765063.3.2368_18.peg, WP_032496928.1, HMPREF9343_RS08905, HMPREF9343_RS05405, WP_002516976.1, HMPREF9343_RS08910, WP_002520052.1, WP_002520064.1, HMPREF9343_RS09130, WP_002515338.1, HMPREF9343_RS08065, HMPREF9343_RS00690, HMPREF9343_RS04285, 765063.3.1596_5.peg, 765063.3.2370_5.peg

Subsystem: Thiamine metabolism